# Glyoxylate and dicarboxylate metabolism - Mycoplasma mycoides subsp. capri LC 95010
KEGG pathway mml00630
Organism: Mycoplasma mycoides subsp. capri LC 95010 (Prokaryotes > Bacteria > Mycoplasmatota > Mycoplasma)
Genes are placed on KEGG's reference pathway by orthology. The organism may not use every step.
Class: Metabolism > Carbohydrate metabolism

[Reactions]
* Glycine => L-Serine. 5,10-Methylenetetrahydrofolate + Glycine + H2O <=> Tetrahydrofolate + L-Serine (R00945, EC 2.1.2.1). Catalysed by glycine hydroxymethyltransferase: glyA (MLC_8060).
* Glycine => Ammonia. Glycine + Tetrahydrofolate + NAD+ <=> 5,10-Methylenetetrahydrofolate + Ammonia + CO2 + NADH + H+ (R01221, EC 1.4.1.27). Catalysed by dihydrolipoyl dehydrogenase: pdhD (MLC_2690), pdhD (MLC_5240).
